Model Exported from COBRA Toolbox (VorholtLab/PhyllosphereDynamics): genome-scale metabolic model of an organism or community that the file does not name
File Leaf68.xml in the GitHub repository VorholtLab/PhyllosphereDynamics.

The model has 2513 reactions, 1602 metabolites and 1224 genes. Metabolites by compartment: cytosol 1059, periplasm 276, extracellular space 267.

Subsystems (reactions, genes):
- Transport: 713, 441
- Reactions with no subsystem: 646, 268
- Exchange/demand reaction: 258, 0
- Nucleotide interconversion: 74, 80
- Glycerophospholipid metabolism: 63, 20
- Valine, leucine, and isoleucine metabolism: 32, 32
- Glycolysis/gluconeogenesis: 31, 44
- Fatty acid synthesis: 29, 14
- Fatty acid oxidation: 27, 22
- Pentose phosphate pathway: 26, 27
- Pyruvate metabolism: 26, 36
- Methionine and cysteine metabolism: 23, 16
- Folate metabolism: 23, 20
- Miscellaneous: 22, 22
- Pyrimidine catabolism: 22, 19
- Lysine metabolism: 20, 24
- Arginine and Proline Metabolism: 20, 23
- Citric acid cycle: 19, 20
- Histidine metabolism: 17, 15
- Tryptophan metabolism: 15, 16
- Glycine, serine, alanine and threonine metabolism: 15, 18
- Vitamin B2 metabolism: 15, 11
- Energy metabolism: 15, 15
- Glyoxylate and dicarboxylate metabolism: 15, 14
- Glutamate metabolism: 14, 22
- Purine catabolism: 14, 20
- Purine synthesis: 14, 15
- Pentose and glucuronate interconversions: 13, 7
- Cell wall biosynthesis: 13, 14
- Fructose and mannose metabolism: 13, 12
- Starch and sucrose metabolism: 13, 4
- NAD metabolism: 13, 9
- Vitamin B6 metabolism: 12, 7
- Alanine and aspartate metabolism: 12, 15
- Pyrimidine synthesis: 12, 14
- Glycine, serine, alanine, and threonine metabolism: 12, 18
- Phenylalanine metabolism: 11, 20
- Thiamine metabolism: 10, 9
- CoA synthesis: 9, 5
- Inositol phosphate metabolism: 9, 11
- Propanoate metabolism: 9, 7
- Ubiquinone and other terpenoid-quinone biosynthesis: 9, 3
- Heme synthesis: 9, 9
- Exchange: 9, 0
- Aminosugar metabolism: 8, 9
- Urea cycle: 8, 8
- Butanoate metabolism: 8, 12
- Arginine and proline metabolism: 8, 8
- Terpenoid backbone biosynthesis: 8, 7
- Vitamin B12 metabolism: 7, 5
- Galactose metabolism: 7, 7
- Tyrosine metabolism: 5, 13
- Peptide metabolism: 5, 1
- Exchange and demand reactions: 5, 0
- Nucleotide salvage pathway: 4, 5
- Sulfur metabolism: 4, 7
- Cholesterol metabolism: 4, 3
- Glutathione metabolism: 3, 9
- ROS detoxification: 3, 8
- Plant polysaccharide degradation: 3, 4
- Aminobenzoate degradation: 2, 1
- Ascorbate and aldarate metabolism: 2, 2
- Beta-Alanine metabolism: 2, 4
- Selenoamino acid metabolism: 2, 2
- Methane metabolism: 2, 5
- Biotin metabolism: 2, 1
- Oxidative phosphorylation: 2, 4
- Biosynthesis of siderophore group nonribosomal peptides: 2, 3
- tRNA Charging: 2, 2
- Tropane, piperidine and pyridine alkaloid biosynthesis: 1, 0
- <undefined>: 1, 1
- beta-Alanine metabolism: 1, 1
- Tetrahydrobiopterin metabolism: 1, 1
- Squalene and cholesterol synthesis: 1, 0
- Sphingolipid metabolism: 1, 0
- Taurine and hypotaurine metabolism: 1, 0
- Others: 1, 1
- Nitrogen metabolism: 1, 1

Biomass reaction Biomass reaction: 0.000223 10-Formyltetrahydrofolate + 0.513689 L-Alanine + 0.000223 S-Adenosyl-L-methionine + 0.295792 L-Arginine + 0.241055 L-Asparagine + 0.241055 L-Aspartate + 54.1248 ATP + 2e-06 Biotin + 0.005205 Calcium + 0.005205 Chloride + 0.000576 Coenzyme A + 0.0001 Cobalt + 0.133508 CTP + 0.000709 Copper + 0.09158 L-Cysteine + 0.026166 DATP + 0.027017 DCTP + 0.027017 DGTP + 0.026166 DTTP + 0.000223 Flavin adenine dinucleotide oxidized + 0.006715 Iron (II) + 0.007808 Iron (III) + 0.26316 L-Glutamine + 0.26316 L-Glutamate + 0.612638 Glycine + 0.215096 GTP + 48.6015 H_2O + 0.094738 L-Histidine + 0.290529 L-Isoleucine + 0.195193 Potassium + 0.450531 L-Leucine + 0.343161 L-Lysine + 0.153686 L-Methionine + 0.008675 Magnesium + 0.000223 5,10-Methylenetetrahydrofolate + 0.000691 Manganese + 0.0001 Menaquinol 8 + 3.662e-05 Nicotinamide adenine dinucleotide + 0.000447 Nicotinamide adenine dinucleotide phosphate + 0.185265 L-Phenylalanine + 0.221055 L-Proline + 0.000223 Pyridoxal 5'-phosphate + 0.000223 Riboflavin + 0.215792 L-Serine + 0.004338 Sulfate + 0.000223 5,6,7,8-Tetrahydrofolate + 0.000223 Thiamine diphosphate + 0.253687 L-Threonine + 0.056843 L-Tryptophan + 0.137896 L-Tyrosine + 0.1 Undecaprenyl-diphospho-N-acetylmuramoyl-(N-acetylglucosamine)-L-ala-D-glu-meso-2,6-diaminopimeloyl-D-ala-D-ala + 0.144104 UTP + 0.423162 L-Valine + 0.000341 Zinc => 53.95 ADP + 53.95 H+ + 53.9457 Phosphate + 0.773903 Diphosphate